SRR9205979.asm1 (Gibbons-Lab/2021_microbiome_course_data): Stickland Reaction
Organism: an organism or community that the file does not name
3 reactions and 2 genes.
The model file names no subsystems; reactions are grouped by the subsystem or pathway that their identifiers have in BiGG, VMH, KEGG or MetaCyc, so a group may be only a fragment of its pathway.

- (S)-3-Methyl-2-oxopentanoate + L-Glutamate <=> 2-Oxoglutarate + L-Isoleucine in the cytosol. Branched-chain-amino-acid transaminase, encoded by k141_43_152.
- (S)-3-Methyl-2-oxopentanoate + CoA + 4 H+ + NAD+ => CO2 + 2-methylbutanoyl-CoA + NADH in the cytosol. OIVD2E, no gene assigned.
- 3-Methyl-2-oxobutanoate + CoA + Oxidized ferredoxin => CO2 + Reduced ferredoxin + H+ + Isobutyryl-CoA in the cytosol. VOR2bE, encoded by k141_55_97.

Genes: k141_43_152, k141_55_97